Biosynthesis of secondary metabolites - Occallatibacter riparius (part 2 of 2)
KEGG pathway orp01110
Organism: Occallatibacter riparius (Prokaryotes > Bacteria > Acidobacteriota > Occallatibacter)
The steps and any description are KEGG's general ones. This genome's genes are matched to them by orthology.
Only part of this genome's gene assignments is listed here.

[Further reactions]
D-Mannose 1-phosphate <=> GDP-mannose. GTP + D-Mannose 1-phosphate <=> Diphosphate + GDP-mannose (R00885, EC 2.7.7.13). Catalysed by mannose-1-phosphate guanylyltransferase: MOP44_07005.
Indoleglycerol phosphate <=> Indole. Indoleglycerol phosphate <=> Indole + D-Glyceraldehyde 3-phosphate (R02340, EC 4.2.1.20). Catalysed by tryptophan synthase alpha chain: trpA; tryptophan synthase beta chain: trpB.
L-Methionine <=> S-Adenosyl-L-methionine. Orthophosphate + Diphosphate + S-Adenosyl-L-methionine <=> ATP + L-Methionine + H2O (R00177, EC 2.5.1.6). Catalysed by S-adenosylmethionine synthetase: metK (MOP44_16575).
3-Methyl-2-oxobutanoic acid <=> 2-Dehydropantoate. 5,10-Methylenetetrahydrofolate + 3-Methyl-2-oxobutanoic acid + H2O <=> Tetrahydrofolate + 2-Dehydropantoate (R01226, EC 2.1.2.11). Catalysed by 3-methyl-2-oxobutanoate hydroxymethyltransferase: panB (MOP44_02920).
(R)-Pantoate + beta-Alanine <=> Pantothenate. ATP + (R)-Pantoate + beta-Alanine <=> AMP + Diphosphate + Pantothenate (R02473, EC 6.3.2.1). Catalysed by pantoate--beta-alanine ligase: panC (MOP44_02925).
dTDP-4-oxo-6-deoxy-D-glucose <=> dTDP-4-dehydro-beta-L-rhamnose (R06514, EC 5.1.3.13). Catalysed by dTDP-4-dehydrorhamnose 3,5-epimerase: rfbC (MOP44_09355).
Prephenate <=> Phenylpyruvate. Prephenate <=> Phenylpyruvate + H2O + CO2 (R01373, EC 4.2.1.51). Catalysed by prephenate dehydratase: pheA (MOP44_25295).
L-Arogenate <=> L-Phenylalanine. L-Arogenate <=> L-Phenylalanine + H2O + CO2 (R00691, EC 4.2.1.51). Catalysed by prephenate dehydratase: pheA.
L-Histidine => Hercynine. L-Histidine + 3 S-Adenosyl-L-methionine + H+ <=> Hercynine + 3 S-Adenosyl-L-homocysteine (R01169, EC 2.1.1.44). Catalysed by L-histidine Nalpha-methyltransferase: egtD (MOP44_07125).
trans,trans-Farnesyl diphosphate <=> di-trans,poly-cis-Undecaprenyl diphosphate. trans,trans-Farnesyl diphosphate + 8 Isopentenyl diphosphate <=> di-trans,poly-cis-Undecaprenyl diphosphate + 8 Diphosphate (R06447, EC 2.5.1.31). Catalysed by undecaprenyl diphosphate synthase: MOP44_16455.
Acyl-carrier protein + Malonyl-CoA <=> Malonyl-[acyl-carrier protein]. Malonyl-CoA + Acyl-carrier protein <=> CoA + Malonyl-[acyl-carrier protein] (R01626, EC 2.3.1.39). Catalysed by [acyl-carrier-protein] S-malonyltransferase: fabD (MOP44_10605).
Acetyl-CoA <=> Malonyl-CoA. ATP + Acetyl-CoA + HCO3- <=> ADP + Orthophosphate + Malonyl-CoA (R00742, EC 6.4.1.2). Catalysed by acetyl-CoA carboxylase, biotin carboxylase subunit: accC (MOP44_17915); acetyl-CoA carboxylase carboxyl transferase subunit alpha: MOP44_18650; acetyl-CoA carboxylase carboxyl transferase subunit beta: accD (MOP44_05745); acetyl-CoA carboxylase biotin carboxyl carrier protein: accB (MOP44_17910).
Acetate <=> Acetyl-CoA. ATP + Acetate + CoA <=> AMP + Diphosphate + Acetyl-CoA (R00235, EC 6.2.1.1). Catalysed by acetyl-CoA synthetase: acs (MOP44_26550).
cis-beta-D-Glucosyl-2-hydroxycinnamate <=> cis-2-Hydroxycinnamate. cis-beta-D-Glucosyl-2-hydroxycinnamate + H2O <=> cis-2-Hydroxycinnamate + D-Glucose (R04998, EC 3.2.1.21). Catalysed by beta-glucosidase: bglX (MOP44_03125), bglX (MOP44_15990), MOP44_26810; beta-glucosidase: MOP44_05065.
Malonyl-CoA <=> Dodecanoyl-[acyl-carrier protein]. Malonyl-CoA + Acetyl-CoA <=> Dodecanoyl-[acyl-carrier protein] (R11671). Catalysed by 3-oxoacyl-[acyl-carrier protein] reductase: MOP44_16380; [acyl-carrier-protein] S-malonyltransferase: fabD.
Pyruvate <=> Phosphoenolpyruvate. ATP + Pyruvate <=> ADP + Phosphoenolpyruvate (R00200, EC 2.7.1.40). Catalysed by pyruvate kinase: pyk (MOP44_03140).
Pyruvate <=> Acetyl-CoA. Pyruvate + CoA + NAD+ <=> Acetyl-CoA + CO2 + NADH + H+ (R00209, EC 1.2.1.104). Catalysed by dihydrolipoyl dehydrogenase: lpdA; pyruvate dehydrogenase E2 component (dihydrolipoyllysine-residue acetyltransferase): sucB (MOP44_08000).
Pyruvate <=> Acetyl-CoA. 2 Reduced ferredoxin + Acetyl-CoA + CO2 + 2 H+ <=> 2 Oxidized ferredoxin + Pyruvate + CoA (R01196, EC 1.2.7.1, 1.2.7.11). Catalysed by 2-oxoglutarate/2-oxoacid ferredoxin oxidoreductase subunit alpha: MOP44_14870; pyruvate-ferredoxin/flavodoxin oxidoreductase: nifJ (MOP44_23920).
Sinapyl alcohol <=> Syringyl lignin (R03919, EC 1.11.1.21). Catalysed by catalase-peroxidase: katG (MOP44_01080).
Coniferyl alcohol <=> Guaiacyl lignin (R02596, EC 1.11.1.21). Catalysed by catalase-peroxidase: katG.
4-Coumaryl alcohol <=> p-Hydroxyphenyl lignin (R04007, EC 1.11.1.21). Catalysed by catalase-peroxidase: katG.
Chorismate <=> 3-[(1-Carboxyvinyl)oxy]benzoate. Chorismate <=> 3-[(1-Carboxyvinyl)oxy]benzoate + H2O (R10666, EC 4.2.1.151). Catalysed by chorismate dehydratase: MOP44_20650.
3-[(1-Carboxyvinyl)oxy]benzoate <=> 6-Amino-6-deoxyfutalosine. S-Adenosyl-L-methionine + 3-[(1-Carboxyvinyl)oxy]benzoate + H2O <=> 6-Amino-6-deoxyfutalosine + L-Methionine + HCO3- (R10667, EC 2.5.1.120). Catalysed by aminodeoxyfutalosine synthase: mqnE (MOP44_25890).
Dehypoxanthine futalosine <=> Cyclic dehypoxanthine futalosine. Dehypoxanthine futalosine + S-Adenosyl-L-methionine <=> Cyclic dehypoxanthine futalosine + 5'-Deoxyadenosine + L-Methionine (R08588, EC 1.21.98.1). Catalysed by cyclic dehypoxanthinyl futalosine synthase: mqnC (MOP44_13310).
Cyclic dehypoxanthine futalosine <=> 1,4-Dihydroxy-6-naphthoate. Cyclic dehypoxanthine futalosine <=> 1,4-Dihydroxy-6-naphthoate + Glycerone (R08589, EC 4.1.99.29). Catalysed by 5,8-dihydroxy-2-naphthoate synthase: MOP44_25975.
6-Amino-6-deoxyfutalosine <=> Futalosine. 6-Amino-6-deoxyfutalosine + H2O <=> Futalosine + Ammonia (R10695, EC 3.5.4.40). Catalysed by aminodeoxyfutalosine deaminase: add (MOP44_09505).
2-Oxoglutarate <=> Succinyl-CoA. 2 Reduced ferredoxin + Succinyl-CoA + CO2 + 2 H+ <=> 2 Oxidized ferredoxin + 2-Oxoglutarate + CoA (R01197, EC 1.2.7.11, 1.2.7.3). Catalysed by 2-oxoglutarate/2-oxoacid ferredoxin oxidoreductase subunit alpha: MOP44_14870.
2-Oxoglutarate <=> Succinyl-CoA. 2-Oxoglutarate + CoA + NAD+ <=> Succinyl-CoA + CO2 + NADH + H+ (R08549, EC 1.2.1.105). Catalysed by dihydrolipoyl dehydrogenase: lpdA.
L-Glutamate <=> N-Acetyl-L-glutamate. Acetyl-CoA + L-Glutamate <=> CoA + N-Acetyl-L-glutamate (R00259, EC 2.3.1.1). Catalysed by glutamate N-acetyltransferase / amino-acid N-acetyltransferase: argJ (MOP44_22645).
N-Acetyl-L-glutamate <=> N-Acetyl-L-glutamate 5-phosphate. ATP + N-Acetyl-L-glutamate <=> ADP + N-Acetyl-L-glutamate 5-phosphate (R02649, EC 2.7.2.8). Catalysed by acetylglutamate kinase: argB (MOP44_23795).
Uroporphyrinogen I <=> Coproporphyrinogen I. Uroporphyrinogen I <=> Coproporphyrinogen I + 4 CO2 (R04972, EC 4.1.1.37). Catalysed by uroporphyrinogen decarboxylase: hemE.
Protoporphyrin <=> Magnesium protoporphyrin. ATP + Protoporphyrin + Magnesium cation + H2O <=> ADP + Orthophosphate + Magnesium protoporphyrin + 2 H+ (R03877, EC 6.6.1.1). Catalysed by magnesium chelatase subunit I: MOP44_25535.
3-Phospho-D-glycerate <=> 3-Phosphonooxypyruvate. 3-Phospho-D-glycerate + NAD+ <=> 3-Phosphonooxypyruvate + NADH + H+ (R01513, EC 1.1.1.95). Catalysed by D-3-phosphoglycerate dehydrogenase / 2-oxoglutarate reductase: serA (MOP44_16905).
L-Serine <=> Pyruvate. L-Serine <=> Pyruvate + Ammonia (R00220, EC 4.3.1.17). Catalysed by L-serine dehydratase: MOP44_26090.
L-Serine <=> O-Phospho-L-serine. O-Phospho-L-serine + H2O <=> L-Serine + Orthophosphate (R00582, EC 3.1.3.3). Catalysed by phosphoserine phosphatase: serB (MOP44_08675).
L-Homocysteine <=> L-Methionine. 5-Methyltetrahydrofolate + L-Homocysteine <=> Tetrahydrofolate + L-Methionine (R00946, EC 2.1.1.13). Catalysed by 5-methyltetrahydrofolate--homocysteine methyltransferase: metH (MOP44_09105).
2-(2'-Methylthio)ethylmalic acid <=> 3-(2'-Methylthio)ethylmalic acid (R08620, EC 4.2.1.170). Catalysed by 3-isopropylmalate/(R)-2-methylmalate dehydratase large subunit: leuC.
2-Phospho-D-glycerate <=> Phosphoenolpyruvate. 2-Phospho-D-glycerate <=> Phosphoenolpyruvate + H2O (R00658, EC 4.2.1.11). Catalysed by enolase 1/2/3: eno (MOP44_19265).
2-Phospho-D-glycerate <=> 3-Phospho-D-glycerate (R01518, EC 5.4.2.12). Catalysed by 2,3-bisphosphoglycerate-independent phosphoglycerate mutase: gpmI (MOP44_19255).
Ammonia <=> L-Glutamine. L-Glutamine + H2O <=> L-Glutamate + Ammonia (R00256, EC 3.5.1.2, 6.3.5.5). Catalysed by carbamoyl-phosphate synthase large subunit: carB; carbamoyl-phosphate synthase small subunit: carA; phosphoribosylformylglycinamidine synthase subunit PurQ / glutaminase: purQ (MOP44_16395).
L-Proline <=> (S)-1-Pyrroline-5-carboxylate. L-Proline + NAD+ <=> (S)-1-Pyrroline-5-carboxylate + NADH + H+ (R01248, EC 1.5.1.2). Catalysed by pyrroline-5-carboxylate reductase: proC (MOP44_26505).
L-Proline <=> (S)-1-Pyrroline-5-carboxylate. L-Proline + NADP+ <=> (S)-1-Pyrroline-5-carboxylate + NADPH + H+ (R01251, EC 1.5.1.2). Catalysed by pyrroline-5-carboxylate reductase: proC.
ATP + Glycerol <=> ADP + sn-Glycerol 3-phosphate (R00847, EC 2.7.1.30). Catalysed by glycerol kinase: glpK (MOP44_03765).
Links Glycerol and Glycerone. Glycerol + NAD+ <=> Glycerone + NADH + H+ (R01034, EC 1.1.1.6). Catalysed by glycerol dehydrogenase: MOP44_12040.
Phosphatidylcholine <=> 1,2-Diacyl-sn-glycerol. Phosphatidylcholine + H2O <=> 1,2-Diacyl-sn-glycerol + Choline phosphate (R01312, EC 3.1.4.3). Catalysed by phospholipase C: MOP44_16830, MOP44_24980.
Phosphatidylethanolamine <=> 1,2-Diacyl-sn-glycerol. Phosphatidylethanolamine + H2O <=> 1,2-Diacyl-sn-glycerol + Ethanolamine phosphate (R02052, EC 3.1.4.3). Catalysed by phospholipase C: MOP44_16830, MOP44_24980.
ADP <=> ATP. ATP + NDP <=> ADP + Nucleoside triphosphate (R00331, EC 2.7.4.6). Catalysed by nucleoside-diphosphate kinase: ndk (MOP44_02610).
L-Ornithine <=> L-Glutamate 5-semialdehyde. L-Ornithine + 2-Oxoglutarate <=> L-Glutamate 5-semialdehyde + L-Glutamate (R00667, EC 2.6.1.13). Catalysed by ornithine--oxo-acid transaminase: rocD (MOP44_21770).
sn-Glycerol 3-phosphate <=> 1-Acyl-sn-glycerol 3-phosphate. Acyl phosphate + sn-Glycerol 3-phosphate <=> 1-Acyl-sn-glycerol 3-phosphate + Orthophosphate (R12241, EC 2.3.1.275). Catalysed by acyl phosphate:glycerol-3-phosphate acyltransferase: plsY (MOP44_18980).
D-Ribulose 5-phosphate <=> D-Xylulose 5-phosphate (R01529, EC 5.1.3.1). Catalysed by ribulose-phosphate 3-epimerase: rpe (MOP44_12420).
2-Polyprenyl-6-methoxy-1,4-benzoquinone <=> 2-Polyprenyl-3-methyl-6-methoxy-1,4-benzoquinone. 2-Polyprenyl-6-methoxy-1,4-benzoquinone + S-Adenosyl-L-methionine <=> 2-Polyprenyl-3-methyl-6-methoxy-1,4-benzoquinone + S-Adenosyl-L-homocysteine (R08774). Catalysed by demethylmenaquinone methyltransferase / 2-methoxy-6-polyprenyl-1,4-benzoquinol methylase: MOP44_12385.
D-Fructose 6-phosphate <=> D-Fructose 1,6-bisphosphate. ATP + D-Fructose 6-phosphate <=> ADP + D-Fructose 1,6-bisphosphate (R00756, EC 2.7.1.11). Catalysed by ATP-dependent phosphofructokinase / diphosphate-dependent phosphofructokinase: MOP44_23765.
D-Glyceraldehyde 3-phosphate <=> Glycerone phosphate (R01015, EC 5.3.1.1). Catalysed by triosephosphate isomerase (TIM): tpiA (MOP44_19150).
D-Glyceraldehyde 3-phosphate <=> 3-Phospho-D-glyceroyl phosphate. D-Glyceraldehyde 3-phosphate + Orthophosphate + NAD+ <=> 3-Phospho-D-glyceroyl phosphate + NADH + H+ (R01061, EC 1.2.1.12). Catalysed by glyceraldehyde 3-phosphate dehydrogenase (phosphorylating): gap (MOP44_19195).
D-Glyceraldehyde 3-phosphate + D-Fructose 6-phosphate <=> D-Erythrose 4-phosphate + D-Xylulose 5-phosphate. D-Fructose 6-phosphate + D-Glyceraldehyde 3-phosphate <=> D-Erythrose 4-phosphate + D-Xylulose 5-phosphate (R01067, EC 2.2.1.1). Catalysed by transketolase: tkt (MOP44_05950).
D-Glyceraldehyde 3-phosphate + Sedoheptulose 7-phosphate <=> D-Xylulose 5-phosphate + D-Ribose 5-phosphate. Sedoheptulose 7-phosphate + D-Glyceraldehyde 3-phosphate <=> D-Ribose 5-phosphate + D-Xylulose 5-phosphate (R01641, EC 2.2.1.1). Catalysed by transketolase: tkt.
D-Ribose 5-phosphate <=> D-Ribulose 5-phosphate (R01056, EC 5.3.1.6). Catalysed by ribose 5-phosphate isomerase B: rpiB (MOP44_05955).
D-Fructose 6-phosphate <=> D-Fructose 1,6-bisphosphate. Diphosphate + D-Fructose 6-phosphate <=> Orthophosphate + D-Fructose 1,6-bisphosphate (R00764, EC 2.7.1.90). Catalysed by ATP-dependent phosphofructokinase / diphosphate-dependent phosphofructokinase: MOP44_23765.
2-Oxoadipate <=> Glutaryl-CoA. 2-Oxoadipate + CoA + NAD+ <=> Glutaryl-CoA + CO2 + NADH + H+ (R01933, EC 1.2.1.-). Catalysed by dihydrolipoyl dehydrogenase: lpdA.
Indole <=> L-Tryptophan. L-Serine + Indole <=> L-Tryptophan + H2O (R00674, EC 4.2.1.20). Catalysed by tryptophan synthase alpha chain: trpA; tryptophan synthase beta chain: trpB.
L-Arginine <=> Urea + L-Ornithine. L-Arginine + H2O <=> L-Ornithine + Urea (R00551, EC 3.5.3.1). Catalysed by arginase: rocF (MOP44_10575).
(S)-Malate <=> Fumarate. (S)-Malate <=> Fumarate + H2O (R01082, EC 4.2.1.2). Catalysed by fumarate hydratase, class II: fumC (MOP44_17050).
alpha-D-Glucose 6-phosphate <=> beta-D-Glucose 6-phosphate (R02739, EC 5.3.1.9). Catalysed by glucose-6-phosphate isomerase: pgi (MOP44_03810).
beta-D-Glucose 6-phosphate <=> D-Glucono-1,5-lactone 6-phosphate. beta-D-Glucose 6-phosphate + NADP+ <=> D-Glucono-1,5-lactone 6-phosphate + NADPH + H+ (R02736, EC 1.1.1.363, 1.1.1.49). Catalysed by glucose-6-phosphate 1-dehydrogenase: zwf (MOP44_05970).
D-Glucono-1,5-lactone 6-phosphate <=> 6-Phospho-D-gluconate. D-Glucono-1,5-lactone 6-phosphate + H2O <=> 6-Phospho-D-gluconate (R02035, EC 3.1.1.31). Catalysed by 6-phosphogluconolactonase: pgl (MOP44_00120).
6-Phospho-D-gluconate <=> D-Ribulose 5-phosphate. 6-Phospho-D-gluconate + NADP+ <=> D-Ribulose 5-phosphate + CO2 + NADPH + H+ (R01528, EC 1.1.1.44). Catalysed by 6-phosphogluconate dehydrogenase: gnd (MOP44_05965).
6-Phospho-D-gluconate <=> D-Ribulose 5-phosphate. 6-Phospho-D-gluconate + NAD+ <=> D-Ribulose 5-phosphate + CO2 + NADH + H+ (R10221, EC 1.1.1.343). Catalysed by 6-phosphogluconate dehydrogenase: gnd.
beta-D-Glucose 6-phosphate <=> D-Glucono-1,5-lactone 6-phosphate. beta-D-Glucose 6-phosphate + NAD+ <=> D-Glucono-1,5-lactone 6-phosphate + NADH + H+ (R10907, EC 1.1.1.363). Catalysed by glucose-6-phosphate 1-dehydrogenase: zwf.
alpha-D-Glucose 6-phosphate <=> beta-D-Fructose 6-phosphate (R02740, EC 5.3.1.9). Catalysed by glucose-6-phosphate isomerase: pgi.
alpha-D-Glucose 6-phosphate <=> D-Fructose 6-phosphate (R13199, EC 5.3.1.9). Catalysed by glucose-6-phosphate isomerase: pgi.
D-Glucose 6-phosphate <=> D-Glucose. ATP + D-Glucose <=> ADP + D-Glucose 6-phosphate (R00299, EC 2.7.1.2). Catalysed by glucokinase: glk (MOP44_00115).
D-Glucose 6-phosphate <=> D-Fructose 6-phosphate (R00771, EC 5.3.1.9). Catalysed by glucose-6-phosphate isomerase: pgi.
D-Glucose 6-phosphate <=> 1D-myo-Inositol 3-phosphate (R07324, EC 5.5.1.4). Catalysed by myo-inositol-1-phosphate synthase: MOP44_17855.
Starch <=> D-Glucose 1-phosphate. Starch + Orthophosphate <=> Amylose + D-Glucose 1-phosphate (R02111, EC 2.4.1.1). Catalysed by 4-alpha-glucanotransferase: malQ (MOP44_15695).
Succinate <=> Succinyl-CoA. ATP + Succinate + CoA <=> ADP + Orthophosphate + Succinyl-CoA (R00405, EC 6.2.1.5). Catalysed by succinyl-CoA synthetase alpha subunit: sucD (MOP44_05355); succinyl-CoA synthetase beta subunit: sucC (MOP44_05360).
Succinate <=> Fumarate. Quinone + Succinate <=> Hydroquinone + Fumarate (R02164, EC 1.3.5.1). Catalysed by succinate dehydrogenase flavoprotein subunit: sdhA (MOP44_22830); succinate dehydrogenase iron-sulfur subunit: sdhB (MOP44_22835).
Penicillin <=> Penicilloic acid. Penicillin + H2O <=> Penicilloic acid (R06363, EC 3.5.2.6). Catalysed by beta-lactamase class A: bla (MOP44_13165).
Aminofructose 6-phosphate <=> Iminoerythrose 4-phosphate. Aminofructose 6-phosphate + D-Ribose 5-phosphate <=> Iminoerythrose 4-phosphate + Sedoheptulose 7-phosphate (R06590, EC 2.2.1.1). Catalysed by transketolase: tkt.
4,4'-Diaponeurosporene <=> 4,4'-Diaponeurosporenic acid. 4,4'-Diaponeurosporene + 3 Reduced acceptor + 3 Oxygen <=> 4,4'-Diaponeurosporenic acid + 3 Acceptor + 4 H2O (R07654). Catalysed by diapolycopene oxygenase: crtI (MOP44_13920).
4,4'-Diapolycopene <=> 4,4'-Diapolycopenedial. 4,4'-Diapolycopene + 4 Reduced acceptor + 4 Oxygen <=> 4,4'-Diapolycopenedial + 4 Acceptor + 6 H2O (R09671, EC 1.14.99.44). Catalysed by diapolycopene oxygenase: crtI.
AMP <=> ADP. ATP + AMP <=> 2 ADP (R00127, EC 2.7.4.3). Catalysed by adenylate kinase: MOP44_10150.
IMP <=> 1-(5'-Phosphoribosyl)-5-formamido-4-imidazolecarboxamide. IMP + H2O <=> 1-(5'-Phosphoribosyl)-5-formamido-4-imidazolecarboxamide (R01127, EC 3.5.4.10). Catalysed by phosphoribosylaminoimidazolecarboxamide formyltransferase / IMP cyclohydrolase: purH (MOP44_12730).
IMP <=> Xanthosine 5'-phosphate. IMP + NAD+ + H2O <=> Xanthosine 5'-phosphate + NADH + H+ (R01130, EC 1.1.1.205). Catalysed by IMP dehydrogenase: guaB (MOP44_10210).
Xanthosine 5'-phosphate <=> Xanthine. Xanthosine 5'-phosphate + Diphosphate <=> Xanthine + 5-Phospho-alpha-D-ribose 1-diphosphate (R02142, EC 2.4.2.8). Catalysed by hypoxanthine phosphoribosyltransferase: hpt (MOP44_23115).
Sulfate <=> Adenylyl sulfate. ATP + Sulfate <=> Diphosphate + Adenylyl sulfate (R00529, EC 2.7.7.4). Catalysed by bifunctional enzyme CysN/CysC: cysN (MOP44_18130); sulfate adenylyltransferase subunit 2: cysD (MOP44_18135).
L-Asparagine <=> L-Aspartate. ATP + L-Aspartate + L-Glutamine + H2O <=> AMP + Diphosphate + L-Asparagine + L-Glutamate (R00578, EC 6.3.5.4). Catalysed by asparagine synthase (glutamine-hydrolysing): asnB (MOP44_15180).
(S)-Lactate <=> Pyruvate. (S)-Lactate + NAD+ <=> Pyruvate + NADH + H+ (R00703, EC 1.1.1.27). Catalysed by L-lactate dehydrogenase: MOP44_00640.
Ethanol <=> Acetaldehyde. Ethanol + NADP+ <=> Acetaldehyde + NADPH + H+ (R00746, EC 1.1.1.2). Catalysed by alcohol/geraniol dehydrogenase (NADP+): MOP44_19430.
5-Phosphoribosylamine <=> 5-Phospho-alpha-D-ribose 1-diphosphate. 5-Phosphoribosylamine + Diphosphate + L-Glutamate <=> L-Glutamine + 5-Phospho-alpha-D-ribose 1-diphosphate + H2O (R01072, EC 2.4.2.14). Catalysed by amidophosphoribosyltransferase: purF (MOP44_00170).
beta-D-Glucose <=> beta-D-Glucose 6-phosphate. ATP + beta-D-Glucose <=> ADP + beta-D-Glucose 6-phosphate (R01600, EC 2.7.1.2). Catalysed by glucokinase: glk.
Apo-[acyl-carrier protein] <=> Acyl-carrier protein. CoA + Apo-[acyl-carrier protein] <=> Adenosine 3',5'-bisphosphate + Acyl-carrier protein (R01625, EC 2.7.8.7). Catalysed by holo-[acyl-carrier protein] synthase: acpS (MOP44_18355).
alpha-D-Glucose <=> alpha-D-Glucose 6-phosphate. ATP + alpha-D-Glucose <=> ADP + alpha-D-Glucose 6-phosphate (R01786, EC 2.7.1.2). Catalysed by glucokinase: glk.
Prunasin <=> Mandelonitrile. Prunasin + H2O <=> Mandelonitrile + D-Glucose (R02558, EC 3.2.1.21). Catalysed by beta-glucosidase: bglX, MOP44_26810; beta-glucosidase: MOP44_05065.
Prunasin <=> Amygdalin. Prunasin + D-Glucose <=> Amygdalin + H2O (R02985, EC 3.2.1.21). Catalysed by beta-glucosidase: bglX, MOP44_26810; beta-glucosidase: MOP44_05065.
(S)-3-Hydroxybutanoyl-CoA <=> Crotonoyl-CoA. (S)-3-Hydroxybutanoyl-CoA <=> Crotonoyl-CoA + H2O (R03026, EC 4.2.1.150). Catalysed by short-chain-enoyl-CoA hydratase: MOP44_07290.
5-Phosphoribosylamine <=> 5'-Phosphoribosylglycinamide. ATP + 5-Phosphoribosylamine + Glycine <=> ADP + Orthophosphate + 5'-Phosphoribosylglycinamide (R04144, EC 6.3.4.13). Catalysed by phosphoribosylamine---glycine ligase: purD (MOP44_08610).
5'-Phosphoribosylglycinamide <=> 5'-Phosphoribosyl-N-formylglycinamide. 10-Formyltetrahydrofolate + 5'-Phosphoribosylglycinamide <=> Tetrahydrofolate + 5'-Phosphoribosyl-N-formylglycinamide (R04325, EC 2.1.2.2). Catalysed by phosphoribosylglycinamide formyltransferase 1: purN (MOP44_01995).
5'-Phosphoribosyl-N-formylglycinamide <=> 2-(Formamido)-N1-(5'-phosphoribosyl)acetamidine. ATP + 5'-Phosphoribosyl-N-formylglycinamide + L-Glutamine + H2O <=> ADP + Orthophosphate + 2-(Formamido)-N1-(5'-phosphoribosyl)acetamidine + L-Glutamate (R04463, EC 6.3.5.3). Catalysed by phosphoribosylformylglycinamidine synthase subunit PurS: purS (MOP44_11440); phosphoribosylformylglycinamidine synthase subunit PurQ / glutaminase: purQ; phosphoribosylformylglycinamidine synthase subunit PurL: purL (MOP44_00175).
2-(Formamido)-N1-(5'-phosphoribosyl)acetamidine <=> Aminoimidazole ribotide. ATP + 2-(Formamido)-N1-(5'-phosphoribosyl)acetamidine <=> ADP + Orthophosphate + Aminoimidazole ribotide (R04208, EC 6.3.3.1). Catalysed by phosphoribosylformylglycinamidine cyclo-ligase: purM (MOP44_01990).
Aminoimidazole ribotide <=> 5-Carboxyamino-1-(5-phospho-D-ribosyl)imidazole. ATP + Aminoimidazole ribotide + HCO3- <=> ADP + Orthophosphate + 5-Carboxyamino-1-(5-phospho-D-ribosyl)imidazole (R07404, EC 6.3.4.18). Catalysed by 5-(carboxyamino)imidazole ribonucleotide synthase: purK (MOP44_08815).
5-Carboxyamino-1-(5-phospho-D-ribosyl)imidazole <=> 1-(5-Phospho-D-ribosyl)-5-amino-4-imidazolecarboxylate (R07405, EC 5.4.99.18). Catalysed by 5-(carboxyamino)imidazole ribonucleotide mutase: purE (MOP44_08820).
1-(5'-Phosphoribosyl)-5-amino-4-(N-succinocarboxamide)-imidazole <=> 1-(5'-Phosphoribosyl)-5-amino-4-imidazolecarboxamide. 1-(5'-Phosphoribosyl)-5-amino-4-(N-succinocarboxamide)-imidazole <=> Fumarate + 1-(5'-Phosphoribosyl)-5-amino-4-imidazolecarboxamide (R04559, EC 4.3.2.2). Catalysed by adenylosuccinate lyase: purB (MOP44_21935).
1-(5'-Phosphoribosyl)-5-amino-4-imidazolecarboxamide <=> 1-(5'-Phosphoribosyl)-5-formamido-4-imidazolecarboxamide. 10-Formyltetrahydrofolate + 1-(5'-Phosphoribosyl)-5-amino-4-imidazolecarboxamide <=> Tetrahydrofolate + 1-(5'-Phosphoribosyl)-5-formamido-4-imidazolecarboxamide (R04560, EC 2.1.2.3). Catalysed by phosphoribosylaminoimidazolecarboxamide formyltransferase / IMP cyclohydrolase: purH.
2-Octaprenyl-6-methoxy-1,4-benzoquinone <=> 2-Octaprenyl-3-methyl-6-methoxy-1,4-benzoquinone. 2-Octaprenyl-6-methoxy-1,4-benzoquinone + S-Adenosyl-L-methionine <=> 2-Octaprenyl-3-methyl-6-methoxy-1,4-benzoquinone + S-Adenosyl-L-homocysteine (R04990). Catalysed by demethylmenaquinone methyltransferase / 2-methoxy-6-polyprenyl-1,4-benzoquinol methylase: MOP44_12385.
Diplopterol <=> Squalene. Squalene + H2O <=> Diplopterol (R07323, EC 4.2.1.129). Catalysed by squalene-hopene/tetraprenyl-beta-curcumene cyclase: shc (MOP44_14955).
dTDP-6-deoxy-beta-L-talose <=> dTDP-L-rhamnose (R10279, EC 5.1.3.25). Catalysed by dTDP-L-rhamnose 4-epimerase: MOP44_13565.
Sucrose <=> D-Fructose. Sucrose + H2O <=> D-Fructose + D-Glucose (R00801, EC 3.2.1.20). Catalysed by alpha-glucosidase: MOP44_02845.
Enzyme N6-(dihydrolipoyl)lysine + NAD+ <=> Enzyme N6-(lipoyl)lysine + NADH + H+ (R07618, EC 1.8.1.4). Catalysed by dihydrolipoyl dehydrogenase: lpdA.

[Other genes on the map]
ppdK (MOP44_19485): pyruvate, orthophosphate dikinase [K01006; EC 2.7.9.1]
plsX (MOP44_09945): phosphate acyltransferase [K03621; EC 2.3.1.274]

[Modules complete in this genome]
Valine/isoleucine biosynthesis, pyruvate => valine / 2-oxobutanoate => isoleucine (M00019)
Cysteine biosynthesis, serine => cysteine (M00021)
Tryptophan biosynthesis, chorismate => tryptophan (M00023)
Glyoxylate cycle (M00012)
Leucine biosynthesis, 2-oxoisovalerate => 2-oxoisocaproate (M00432)
